Inositol phosphate metabolism in Desulfobacula toluolica (strain DSM 7467 / Tol2)
Subsystem of Path2Models BMID000000142532, a genome-scale metabolic model of Desulfobacula toluolica (strain DSM 7467 / Tol2). It holds 4 reactions and 2 genes.
The model assigns no subsystems; reactions are grouped by the KEGG pathway of their KEGG reaction, so a group may be only a fragment of its pathway. Arrows are two-way because the pipeline did not curate directions.

1. D-glyceraldehyde-3-phosphate aldose-ketose-isomerase, EC 5.3.1.1
   glycerone phosphate <=> D-glyceraldehyde 3-phosphate  (intracellular)
   Genes: TOL2_C22070
   KEGG R01015

2. 1D-myo-Inositol 3-phosphate phosphohydrolase, EC 3.1.3.25
   H2O + 1D-myo-inositol 3-phosphate(2-) <=> myo-inositol + phosphate  (intracellular)
   Genes: TOL2_C29060
   KEGG R01187

3. 1D-myo-Inositol 4-phosphate phosphohydrolase, EC 3.1.3.25
   H2O + 1D-myo-inositol 4-phosphate(2-) <=> myo-inositol + phosphate  (intracellular)
   Genes: TOL2_C29060
   KEGG R01186

4. 1D-myo-Inositol 1-phosphate phosphohydrolase, EC 3.1.3.25
   H2O + 1D-myo-inositol 1-phosphate(2-) <=> myo-inositol + phosphate  (intracellular)
   Genes: TOL2_C29060
   KEGG R01185

Genes: TOL2_C22070, TOL2_C29060